Path2Models BMID000000142312: Riboflavin metabolism
Organism: Chlamydia trachomatis L2b/CV204
10 reactions and 10 genes.
The model assigns no subsystems; reactions are grouped by the KEGG pathway of their KEGG reaction, so a group may be only a fragment of its pathway. Arrows are two-way because the pipeline did not curate directions.

reaction | equation | compartment | EC | gene rule | PMID
ATP:FMN adenylyltransferase | H(+) + ATP + flavin mononucleotide ⇌ diphosphate(3-) + FAD | intracellular | 2.7.7.2 | L2BCV204_00094 or MetaCyc_GJU4_97_MONOMER | -
GTP 7,8-8,9-dihydrolase (diphosphate-forming) | 3 H2O + GTP ⇌ 2 H(+) + diphosphate(3-) + formate + 2,5-diamino-4-hydroxy-6-(5-phosphonatoribosylamino)pyrimidine(3-) | intracellular | 3.5.4.25 | L2BCV204_00771 or MetaCyc_GJU4_772_MONOMER | -
2,5-Diamino-6-hydroxy-4-(5-phosphoribosylamino)-pyrimidine 2-aminohydrolase | H(+) + H2O + 2,5-diamino-4-hydroxy-6-(5-phosphonatoribosylamino)pyrimidine(3-) ⇌ NH4(+) + 5-amino-6-(5-phospho-D-ribosylamino)uracil | intracellular | 3.5.4.26 | L2BCV204_00770 or MetaCyc_GJU4_771_MONOMER | -
5-amino-6-(5-phosphoribitylamino)uracil:NADP+ 1'-oxidoreductase | H(+) + 5-amino-6-(5-phospho-D-ribosylamino)uracil + NADPH ⇌ 5-amino-6-(5-phospho-D-ribitylamino)uracil + NADP(+) | intracellular | 1.1.1.193 | L2BCV204_00770 or MetaCyc_GJU4_771_MONOMER | -
R07280 | 5-amino-6-(D-ribitylamino)uracil + phosphate ⇌ 5-amino-6-(5-phospho-D-ribitylamino)uracil + H2O | intracellular | 3.1.3.- | - | -
D-ribulose 5-phosphate formate-lyase (L-3,4-dihydroxybutan-2-one 4-phosphate-forming) | H(+) + 1-deoxy-L-glycero-tetrulose 4-phosphate + formate ⇌ D-ribulose 5-phosphate(2-) | intracellular | 4.1.99.12 | L2BCV204_00771 or MetaCyc_GJU4_772_MONOMER | -
ATP:riboflavin 5'-phosphotransferase | H(+) + flavin mononucleotide + ADP ⇌ riboflavin + ATP | intracellular | 2.7.1.26 | L2BCV204_00094 or MetaCyc_GJU4_97_MONOMER | -
6,7-Dimethyl-8-(1-D-ribityl)lumazine:6,7-dimethyl-8-(1-D-ribityl)lumazine 2,3-butanediyltransferase | H(+) + riboflavin + 5-amino-6-(D-ribitylamino)uracil ⇌ H(+) + 2 6,7-dimethyl-8-(1-D-ribityl)lumazine | intracellular | 2.5.1.9 | L2BCV204_00419 or MetaCyc_GJU4_427_MONOMER | -
5-amino-6-(D-ribitylamino)uracil butanedionetransferase | H(+) + 6,7-dimethyl-8-(1-D-ribityl)lumazine + 2 H2O + phosphate ⇌ H(+) + 1-deoxy-L-glycero-tetrulose 4-phosphate + 5-amino-6-(D-ribitylamino)uracil | intracellular | 2.5.1.78, 2.5.1.9 | L2BCV204_00772 or MetaCyc_GJU4_773_MONOMER | -
CTP:riboflavin 5'-phosphotransferase | H(+) + CDP + flavin mononucleotide ⇌ riboflavin + CTP(3-) | intracellular | 2.7.1.161 | L2BCV204_00094 | -

Genes: L2BCV204_00771, MetaCyc_GJU4_772_MONOMER, L2BCV204_00094, MetaCyc_GJU4_97_MONOMER, L2BCV204_00770, MetaCyc_GJU4_771_MONOMER, L2BCV204_00772, MetaCyc_GJU4_773_MONOMER, L2BCV204_00419, MetaCyc_GJU4_427_MONOMER